Gut microbiome atlas model msp_0074: Glycolysis / Gluconeogenesis
Organism: Roseburia sp. CAG:100 / Lachnospiraceae bacterium CIM:MAG 54 (metagenomic species pangenome msp_0074)
23 reactions.
The model file names no subsystems; reactions are grouped by the subsystem or pathway that their identifiers have in BiGG, VMH, KEGG or MetaCyc, so a group may be only a fragment of its pathway.

reaction | equation | compartment | EC | gene rule | PMID
rxn00247: ATP:oxaloacetate carboxy-lyase (transphosphorylating) | ATP + Oxaloacetate + H+ => ADP + CO2 + Phosphoenolpyruvate | cytosol | 4.1.1.49 | - | -
rxn00148: ATP:pyruvate O2-phosphotransferase | ADP + Phosphoenolpyruvate => ATP + Pyruvate | cytosol | 2.7.1.40 | - | -
rxn00011: pyruvate:thiamin diphosphate acetaldehydetransferase | Pyruvate + TPP + H+ => CO2 + 2-Hydroxyethyl-ThPP | cytosol | 1.2.4.1, 2.2.1.6, 4.1.1.1 | - | -
rxn02342: 2-(alpha-Hydroxyethyl)thiamine diphosphate:lipoamide | Lipoamide + 2-Hydroxyethyl-ThPP => TPP + S-Acetyldihydrolipoamide | cytosol | 1.2.4.1 | - | -
rxn01871: acetyl-CoA:enzyme N6-(dihydrolipoyl)lysine S-acetyltransferase | Acetyl-CoA + Dihydrolipoamide <=> CoA + S-Acetyldihydrolipoamide | cytosol | 2.3.1.12 | - | -
rxn00499: (S)-Lactate:NAD+ oxidoreductase | NADH + Pyruvate + H+ => NAD + L-Lactate | cytosol | 1.1.1.27 | - | -
rxn13974: pyruvate:ferredoxin 2-oxidoreductase (CoA-acetylating) | CoA + Pyruvate + 2 Oxidizedferredoxin => CO2 + Acetyl-CoA + 2 H+ + 2 Reducedferredoxin | cytosol | 1.2.7.1 | - | -
rxn00459: 2-Phospho-D-glycerate hydro-lyase | 2-Phospho-D-glycerate <=> H2O + Phosphoenolpyruvate | cytosol | 4.2.1.11 | - | -
rxn00506: Acetaldehyde:NAD+ oxidoreductase | H2O + NAD + Acetaldehyde => NADH + Acetate + 2 H+ | cytosol | 1.2.1.3, 1.2.1.5 | - | -
rxn00175: Acetate:CoA ligase (AMP-forming) | ATP + CoA + Acetate + H+ => PPi + AMP + Acetyl-CoA | cytosol | 6.2.1.1 | - | -
rxn00704: alpha-D-Glucose 1-phosphate 1,6-phosphomutase | Glucose-1-phosphate <=> D-glucose-6-phosphate | cytosol | 5.4.2.2, 5.4.2.5 | - | -
rxn01977: alpha-D-Glucose 6-phosphate ketol-isomerase | D-glucose-6-phosphate <=> beta-D-Glucose 6-phosphate | cytosol | 5.1.3.15, 5.3.1.9 | - | -
rxn02380: beta-D-Glucose 6-phosphate ketol-isomerase | beta-D-Glucose 6-phosphate <=> D-fructose-6-phosphate | cytosol | 5.3.1.9 | - | -
rxn00747: D-Glyceraldehyde-3-phosphate ketol-isomerase | Glyceraldehyde3-phosphate <=> Glycerone-phosphate | cytosol | 5.3.1.1 | - | -
rxn00781: D-Glyceraldehyde-3-phosphate:NAD+ oxidoreductase(phosphorylating) | NAD + Phosphate + Glyceraldehyde3-phosphate <=> NADH + 1,3-Bisphospho-D-glycerate | cytosol | 1.2.1.12, 1.2.1.13, 1.2.1.59 | - | -
rxn00782: D-Glyceraldehyde-3-phosphate:NADP+ oxidoreductase(phosphorylating) | NADP + Phosphate + Glyceraldehyde3-phosphate <=> NADPH + 1,3-Bisphospho-D-glycerate | cytosol | 1.2.1.12, 1.2.1.13, 1.2.1.59 | - | -
rxn01100: ATP:3-phospho-D-glycerate 1-phosphotransferase | ADP + 1,3-Bisphospho-D-glycerate => ATP + H+ + 3-Phosphoglycerate | cytosol | 2.7.2.3 | - | -
rxn01106: 2-Phospho-D-glycerate 2,3-phosphomutase | 2-Phospho-D-glycerate <=> 3-Phosphoglycerate | cytosol | 5.4.2.1, 5.4.2.4 | - | -
rxn01171: alpha-D-Glucose 1-epimerase | D-Glucose <=> beta-D-Glucose | cytosol | 5.1.3.3 | - | -
rxn01169: ATP:D-glucose 6-phosphotransferase | ATP + beta-D-Glucose => ADP + beta-D-Glucose 6-phosphate | cytosol | 2.7.1.1, 2.7.1.2 | - | -
rxn06231: Protein-N(pai)-phosphohistidine:sugar N(pai)-phosphotransferase | D-Glucose + H+ + Protein N-pros-phosphohistidine => D-glucose-6-phosphate + Protein histidine | cytosol | 2.7.1.69 | - | -
rxn06678: Protein-N(pai)-phosphohistidine:sugar N(pai)-phosphotransferase | H+ + Salicin + Protein N-pros-phosphohistidine => Salicin-6P + Protein histidine | cytosol | 2.7.1.69 | - | -
rxn06860: Protein-N(pai)-phosphohistidine:sugar N(pai)-phosphotransferase | H+ + Ursin + Protein N-pros-phosphohistidine => Arbutin-6P + Protein histidine | cytosol | 2.7.1.69 | - | -